One subsystem of Enterobacter-Hormaechei (paromita98/RECONSTRUCTION-OF-GENOME-SCALE-METABOLIC-MODEL), a genome-scale metabolic model of Enterobacter hormaechei: 81 reactions and 4 genes.

1. Succinyl-CoA:acetyl-CoA C-acyltransferase, EC 2.3.1.16
   CoA + 3-Oxoadipyl-CoA => Acetyl-CoA + Succinyl-CoA  (cytosol)
   Genes: NZ_CP035385_1_2227437_2228636 or NZ_CP035385_1_3798799_3797633

2. acetyl-CoA:propanoyl-CoA 2-C-acetyltransferase, EC 2.3.1.16
   Acetyl-CoA + Propionyl-CoA <=> CoA + 2-Methylacetoacetyl-CoA  (cytosol)
   Genes: NZ_CP035385_1_2227437_2228636 or NZ_CP035385_1_3798799_3797633

3. butanoyl-CoA:acetyl-CoA C-butanoyltransferase, EC 2.3.1.16, 2.3.1.9
   Acetyl-CoA + Butyryl-CoA <=> CoA + 3-Oxohexanoyl-CoA  (cytosol)
   Genes: NZ_CP035385_1_2227437_2228636 or NZ_CP035385_1_3798799_3797633

4. (S)-Hydroxyhexanoyl-CoA:NAD+ oxidoreductase, EC 1.1.1.35
   NAD + (S)-Hydroxyhexanoyl-CoA <=> H+ + NADH + 3-Oxohexanoyl-CoA  (cytosol)
   Genes: NZ_CP035385_1_3338516_3336381 or NZ_CP035385_1_4609742_4611928

5. Octanoyl-CoA:acetyl-CoA C-acyltransferase, EC 2.3.1.16
   Acetyl-CoA + Octanoyl-CoA <=> CoA + 3-Oxodecanoyl-CoA  (cytosol)
   Genes: NZ_CP035385_1_2227437_2228636 or NZ_CP035385_1_3798799_3797633

6. (S)-Hydroxydecanoyl-CoA:NAD+ oxidoreductase, EC 1.1.1.35
   NAD + (S)-Hydroxydecanoyl-CoA <=> H+ + NADH + 3-Oxodecanoyl-CoA  (cytosol)
   Genes: NZ_CP035385_1_3338516_3336381 or NZ_CP035385_1_4609742_4611928

7. myristoyl-CoA:acetylCoA C-myristoyltransferase, EC 2.3.1.16
   Acetyl-CoA + Myristoyl-CoA <=> CoA + 3-Oxopalmitoyl-CoA  (cytosol)
   Genes: NZ_CP035385_1_2227437_2228636 or NZ_CP035385_1_3798799_3797633

8. (S)-3-Hydroxyhexadecanoyl-CoA:NAD+ oxidoreductase, EC 1.1.1.35
   NAD + (S)-3-Hydroxyhexadecanoyl-CoA <=> H+ + NADH + 3-Oxopalmitoyl-CoA  (cytosol)
   Genes: NZ_CP035385_1_3338516_3336381 or NZ_CP035385_1_4609742_4611928

9. Decanoyl-CoA:acetyl-CoA C-acyltransferase, EC 2.3.1.16
   Acetyl-CoA + Decanoyl-CoA <=> CoA + 3-Oxododecanoyl-CoA  (cytosol)
   Genes: NZ_CP035385_1_2227437_2228636 or NZ_CP035385_1_3798799_3797633

10. (S)-3-Hydroxydodecanoyl-CoA:NAD+ oxidoreductase, EC 1.1.1.35
   NAD + (S)-3-Hydroxydodecanoyl-CoA <=> H+ + NADH + 3-Oxododecanoyl-CoA  (cytosol)
   Genes: NZ_CP035385_1_3338516_3336381 or NZ_CP035385_1_4609742_4611928

11. Hexanoyl-CoA:acetyl-CoA C-acyltransferase, EC 2.3.1.16
   Acetyl-CoA + Hexanoyl-CoA <=> CoA + 3-Oxooctanoyl-CoA  (cytosol)
   Genes: NZ_CP035385_1_2227437_2228636 or NZ_CP035385_1_3798799_3797633

12. (S)-Hydroxyoctanoyl-CoA:NAD+ oxidoreductase, EC 1.1.1.35
   NAD + (S)-Hydroxyoctanoyl-CoA <=> H+ + NADH + 3-Oxooctanoyl-CoA  (cytosol)
   Genes: NZ_CP035385_1_3338516_3336381 or NZ_CP035385_1_4609742_4611928

13. rxn03796, EC 2.3.1.16
   CoA + Benzoyl acetyl-CoA <=> H+ + Acetyl-CoA + Benzoyl-CoA  (cytosol)
   Genes: NZ_CP035385_1_2227437_2228636 or NZ_CP035385_1_3798799_3797633

14. Acyl-CoA:acetyl-CoA C-acyltransferase, EC 2.3.1.16
   Acetyl-CoA + Acyl-CoA <=> CoA + 3-Oxoacyl-CoA  (cytosol)
   Genes: NZ_CP035385_1_2227437_2228636 or NZ_CP035385_1_3798799_3797633

15. (3S)-3-Hydroxyacyl-CoA:NAD+ oxidoreductase, EC 1.1.1.35
   NAD + (S)-3-Hydroxyacyl-CoA <=> H+ + NADH + 3-Oxoacyl-CoA  (cytosol)
   Genes: NZ_CP035385_1_3338516_3336381 or NZ_CP035385_1_4609742_4611928

16. Lauroyl-CoA:acetyl-CoA C-acyltransferase, EC 2.3.1.16
   Acetyl-CoA + Lauroyl-CoA <=> CoA + 3-Oxotetradecanoyl-CoA  (cytosol)
   Genes: NZ_CP035385_1_2227437_2228636 or NZ_CP035385_1_3798799_3797633

17. (S)-3-Hydroxytetradecanoyl-CoA:NAD+ oxidoreductase, EC 1.1.1.35
   H+ + NADH + 3-Oxotetradecanoyl-CoA => NAD + (S)-3-Hydroxytetradecanoyl-CoA  (cytosol)
   Genes: NZ_CP035385_1_3338516_3336381 or NZ_CP035385_1_4609742_4611928

18. (S)-3-Hydroxytetradecanoyl-CoA hydro-lyase, EC 4.2.1.17
   (S)-3-Hydroxytetradecanoyl-CoA <=> H2O + (2E)-Tetradecenoyl-CoA  (cytosol)
   Genes: NZ_CP035385_1_3338516_3336381 or NZ_CP035385_1_4609742_4611928

19. rxn07681, EC 2.3.1.16
   Acetyl-CoA + OPC6-CoA <=> CoA + 3-Oxo-OPC8-CoA  (cytosol)
   Genes: NZ_CP035385_1_2227437_2228636 or NZ_CP035385_1_3798799_3797633

20. rxn07680, EC 1.1.1.35
   NAD + 3-Hydroxy-OPC8-CoA <=> H+ + NADH + 3-Oxo-OPC8-CoA  (cytosol)
   Genes: NZ_CP035385_1_3338516_3336381 or NZ_CP035385_1_4609742_4611928

21. rxn07685, EC 2.3.1.16
   Acetyl-CoA + OPC4-CoA <=> CoA + 3-Oxo-OPC6-CoA  (cytosol)
   Genes: NZ_CP035385_1_2227437_2228636 or NZ_CP035385_1_3798799_3797633

22. rxn07684, EC 1.1.1.35
   NAD + 3-Hydroxy-OPC6-CoA <=> H+ + NADH + 3-Oxo-OPC6-CoA  (cytosol)
   Genes: NZ_CP035385_1_3338516_3336381 or NZ_CP035385_1_4609742_4611928

23. rxn07689, EC 2.3.1.16
   Acetyl-CoA + (+)-7-Isojasmonic acid CoA <=> CoA + 3-Oxo-OPC4-CoA  (cytosol)
   Genes: NZ_CP035385_1_2227437_2228636 or NZ_CP035385_1_3798799_3797633

24. rxn07688, EC 1.1.1.35
   NAD + 3-Hydroxy-OPC4-CoA <=> H+ + NADH + 3-Oxo-OPC4-CoA  (cytosol)
   Genes: NZ_CP035385_1_3338516_3336381 or NZ_CP035385_1_4609742_4611928

25. rxn07727, EC 2.3.1.16
   Acetyl-CoA + (4Z,7Z,10Z,13Z,16Z,19Z)-Docosahexaenoyl-CoA <=> CoA + (6Z,9Z,12Z,15Z,18Z,21Z)-3-Oxotetracosahexa-6,9,12,15,18,21-enoyl-CoA  (cytosol)
   Genes: NZ_CP035385_1_2227437_2228636 or NZ_CP035385_1_3798799_3797633

26. rxn07743, EC 2.3.1.16
   Acetyl-CoA + (4Z,7Z,10Z,13Z,16Z)-Docosapentaenoyl-CoA <=> CoA + (6Z,9Z,12Z,15Z,18Z)-3-Oxotetracosapenta-6,9,12,15,18-enoyl-CoA  (cytosol)
   Genes: NZ_CP035385_1_2227437_2228636 or NZ_CP035385_1_3798799_3797633

27. 7-methyl-3-oxo-6-octenoyl-CoA:acetyl-CoA C-acyltransferase, EC 2.3.1.16
   CoA + 7-Methyl-3-oxo-6-octenoyl-CoA <=> Acetyl-CoA + 5-Methylhex-4-enoyl-CoA  (cytosol)
   Genes: NZ_CP035385_1_2227437_2228636 or NZ_CP035385_1_3798799_3797633

28. 3-methylcrotonyl-CoA:acetyl-CoA C-acyltransferase, EC 2.3.1.16
   CoA + 5-Methyl-3-oxo-4-hexenoyl-CoA <=> H+ + Acetyl-CoA + Dimethylacryloyl-CoA  (cytosol)
   Genes: NZ_CP035385_1_2227437_2228636 or NZ_CP035385_1_3798799_3797633

29. Butanoate:CoA ligase (AMP-forming), EC 6.2.1.3
   ATP + CoA + Butyrate => PPi + H+ + AMP + Butyryl-CoA  (cytosol)

30. Palmitate:CoA ligase (AMP-forming), EC 6.2.1.3
   ATP + CoA + Palmitate => PPi + H+ + AMP + Palmitoyl-CoA  (cytosol)

31. (S)-3-Hydroxybutanoyl-CoA:NAD+ oxidoreductase, EC 1.1.1.35
   NAD + (S)-3-Hydroxybutyryl-CoA <=> H+ + NADH + Acetoacetyl-CoA  (cytosol)
   Genes: NZ_CP035385_1_3338516_3336381 or NZ_CP035385_1_4609742_4611928

32. (S)-3-Hydroxydodecanoyl-CoA hydro-lyase, EC 4.2.1.17
   (S)-3-Hydroxydodecanoyl-CoA <=> H2O + (2E)-Dodecenoyl-CoA  (cytosol)
   Genes: NZ_CP035385_1_3338516_3336381 or NZ_CP035385_1_4609742_4611928

33. (S)-3-Hydroxyhexadecanoyl-CoA hydro-lyase, EC 4.2.1.17
   (S)-3-Hydroxyhexadecanoyl-CoA <=> H2O + (2E)-Hexadecenoyl-CoA  (cytosol)
   Genes: NZ_CP035385_1_3338516_3336381 or NZ_CP035385_1_4609742_4611928

34. (S)-Hydroxydecanoyl-CoA hydro-lyase, EC 4.2.1.17
   (S)-Hydroxydecanoyl-CoA <=> H2O + (2E)-Decenoyl-CoA  (cytosol)
   Genes: NZ_CP035385_1_3338516_3336381 or NZ_CP035385_1_4609742_4611928

35. (S)-Hydroxyoctanoyl-CoA hydro-lyase, EC 4.2.1.17
   (S)-Hydroxyoctanoyl-CoA <=> H2O + (2E)-Octenoyl-CoA  (cytosol)
   Genes: NZ_CP035385_1_3338516_3336381 or NZ_CP035385_1_4609742_4611928

36. (S)-Hydroxyhexanoyl-CoA hydro-lyase, EC 4.2.1.17
   (S)-Hydroxyhexanoyl-CoA <=> H2O + (2E)-Hexenoyl-CoA  (cytosol)
   Genes: NZ_CP035385_1_3338516_3336381 or NZ_CP035385_1_4609742_4611928

37. 3alpha,7alpha,24-trihydroxy-5beta-cholestanoyl-CoA:NAD+ oxidoreductase, EC 1.1.1.35
   NAD + 3alpha,7alpha,24-Trihydroxy-5beta-cholestanoyl-CoA <=> H+ + NADH + 3alpha,7alpha-Dihydroxy-5beta-24-oxocholestanoyl-CoA  (cytosol)
   Genes: NZ_CP035385_1_3338516_3336381 or NZ_CP035385_1_4609742_4611928

38. acetyl-CoA C-acyltransferase, putative / 3-ketoacyl-CoA thiolase, putative, EC 2.3.1.16
   CoA + 3alpha,7alpha-Dihydroxy-5beta-24-oxocholestanoyl-CoA => Propionyl-CoA + Chenodeoxyglycocholoyl-CoA  (cytosol)
   Genes: NZ_CP035385_1_2227437_2228636 or NZ_CP035385_1_3798799_3797633

39. 3alpha,7alpha,12alpha,24-tetrahydroxy-5beta-cholestanoyl-CoA:NAD+ oxidoreductase, EC 1.1.1.35
   NAD + 3alpha,7alpha,12alpha,24-Tetrahydroxy-5beta-cholestanoyl-CoA <=> H+ + NADH + 3alpha,7alpha,12alpha-Trihydroxy-5beta-24-oxocholestanoyl-CoA  (cytosol)
   Genes: NZ_CP035385_1_3338516_3336381 or NZ_CP035385_1_4609742_4611928

40. 3alpha,7alpha,12alpha,24-tetrahydroxy-5beta-cholestanoyl-CoA:NAD+ oxidoreductase, EC 1.1.1.35
   NAD + (24R,25R)-3alpha,7alpha,12alpha,24-Tetrahydroxy-5beta-cholestan-26- oyl-CoA <=> H+ + NADH + 3alpha,7alpha,12alpha-Trihydroxy-5beta-24-oxocholestanoyl-CoA  (cytosol)
   Genes: NZ_CP035385_1_3338516_3336381 or NZ_CP035385_1_4609742_4611928

41. (3S)-3-Hydroxyacyl-CoA:NAD+ oxidoreductase, EC 1.1.1.35
   NAD + (Hydroxymethylphenyl)succinyl-CoA <=> H+ + NADH + Benzoylsuccinyl-CoA  (cytosol)
   Genes: NZ_CP035385_1_3338516_3336381 or NZ_CP035385_1_4609742_4611928

42. (S)-3-hydroxyacyl-CoA:NAD+ oxidoreductase, EC 1.1.1.35
   H+ + NADH + 3-Oxoadipyl-CoA => NAD + (3S)-3-Hydroxyadipyl-CoA  (cytosol)
   Genes: NZ_CP035385_1_3338516_3336381 or NZ_CP035385_1_4609742_4611928

43. FACOAL140(ISO), EC 6.2.1.3
   ATP + CoA + fa1 => PPi + AMP + fa1coa  (cytosol)

44. FACOAL150(anteiso), EC 6.2.1.3
   ATP + CoA + fa4 => PPi + AMP + fa4coa  (cytosol)

45. FACOAL150(ISO), EC 6.2.1.3
   ATP + CoA + fa3 => PPi + AMP + fa3coa  (cytosol)

46. FACOAL160(ISO), EC 6.2.1.3
   ATP + CoA + fa6 => PPi + AMP + fa6coa  (cytosol)

47. FACOAL170(anteiso), EC 6.2.1.3
   ATP + CoA + fa12 => PPi + AMP + fa12coa  (cytosol)

48. FACOAL170(ISO), EC 6.2.1.3
   ATP + CoA + fa11 => PPi + AMP + fa11coa  (cytosol)

49. acyl-coenzyme A ligase, EC 6.2.1.3
   ATP + CoA + Myristic acid => PPi + H+ + AMP + Myristoyl-CoA  (cytosol)

50. (3S)-3-Hydroxyacyl-CoA hydro-lyase, EC 4.2.1.17
   (S)-3-Hydroxyacyl-CoA <=> H2O + trans-2-Enoyl-CoA  (cytosol)
   Genes: NZ_CP035385_1_3338516_3336381 or NZ_CP035385_1_4609742_4611928

51. rxn07679, EC 4.2.1.17
   3-Hydroxy-OPC8-CoA <=> H2O + trans-2-Enoyl-OPC8-CoA  (cytosol)
   Genes: NZ_CP035385_1_3338516_3336381 or NZ_CP035385_1_4609742_4611928

52. rxn07683, EC 4.2.1.17
   3-Hydroxy-OPC6-CoA <=> H2O + trans-2-Enoyl-OPC6-CoA  (cytosol)
   Genes: NZ_CP035385_1_3338516_3336381 or NZ_CP035385_1_4609742_4611928

53. rxn07687, EC 4.2.1.17
   3-Hydroxy-OPC4-CoA <=> H2O + trans-2-Enoyl-OPC4-CoA  (cytosol)
   Genes: NZ_CP035385_1_3338516_3336381 or NZ_CP035385_1_4609742_4611928

54. 3-hydroxy-5-methylhex-4-enoyl-CoA:NAD+ oxidoreductase, EC 1.1.1.35
   NAD + 3-Hydroxy-5-methylhex-4-enoyl-CoA <=> H+ + NADH + 5-Methyl-3-oxo-4-hexenoyl-CoA  (cytosol)
   Genes: NZ_CP035385_1_3338516_3336381 or NZ_CP035385_1_4609742_4611928

55. fatty-acid-CoA ligase (decanoate transport via vectoral Co-A coupling), EC 6.2.1.3
   ATP [cytosol] + CoA [cytosol] + H+ [extracellular space] + Decanoate [extracellular space] => PPi [cytosol] + 2 H+ [cytosol] + AMP [cytosol] + Decanoyl-CoA [cytosol]

56. fatty-acid-CoA ligase (dodecanoate transport via vectoral Co-A coupling), EC 6.2.1.3
   ATP [cytosol] + CoA [cytosol] + H+ [extracellular space] + ddca [extracellular space] => PPi [cytosol] + 2 H+ [cytosol] + AMP [cytosol] + Lauroyl-CoA [cytosol]

57. fatty-acid-CoA ligase (tetradecanoate transport via vectoral Co-A coupling), EC 6.2.1.3
   ATP [cytosol] + CoA [cytosol] + H+ [extracellular space] + Myristic acid [extracellular space] => PPi [cytosol] + 2 H+ [cytosol] + AMP [cytosol] + Myristoyl-CoA [cytosol]

58. fatty-acid-CoA ligase (tetradecenoate transport via vectoral Co-A coupling), EC 6.2.1.3
   ATP [cytosol] + CoA [cytosol] + H+ [extracellular space] + tetradecenoate [extracellular space] => PPi [cytosol] + H+ [cytosol] + AMP [cytosol] + Tetradecenoyl-CoA [cytosol]

59. fatty-acid-CoA ligase (hexadecanoate transport via vectoral Co-A coupling), EC 6.2.1.3
   ATP [cytosol] + CoA [cytosol] + H+ [extracellular space] + Palmitate [extracellular space] => PPi [cytosol] + 2 H+ [cytosol] + AMP [cytosol] + Palmitoyl-CoA [cytosol]

60. fatty-acid-CoA ligase (hexadecenoate transport via vectoral Co-A coupling), EC 6.2.1.3
   ATP [cytosol] + CoA [cytosol] + H+ [extracellular space] + hexadecenoate [extracellular space] => PPi [cytosol] + H+ [cytosol] + AMP [cytosol] + Hexadecenoyl-CoA [cytosol]

61. fatty-acid-CoA ligase (octadecanoate transport via vectoral Co-A coupling), EC 6.2.1.3
   ATP [cytosol] + CoA [cytosol] + H+ [extracellular space] + ocdca [extracellular space] => PPi [cytosol] + 2 H+ [cytosol] + AMP [cytosol] + strcoa [cytosol]

62. fatty-acid-CoA ligase (octadecenoate transport via vectoral Co-A coupling), EC 6.2.1.3
   ATP [cytosol] + CoA [cytosol] + H+ [extracellular space] + octadecenoate [extracellular space] => PPi [cytosol] + H+ [cytosol] + AMP [cytosol] + Octadecenoyl-CoA [cytosol]

63. fatty-acid-CoA ligase (hexanoate transport via vectoral Co-A coupling), EC 6.2.1.3
   ATP [cytosol] + CoA [cytosol] + H+ [extracellular space] + Hexanoate [extracellular space] => PPi [cytosol] + 2 H+ [cytosol] + AMP [cytosol] + Hexanoyl-CoA [cytosol]

64. fatty-acid-CoA ligase (octanoate transport via vectoral Co-A coupling), EC 6.2.1.3
   ATP [cytosol] + CoA [cytosol] + H+ [extracellular space] + octanoate [extracellular space] => PPi [cytosol] + 2 H+ [cytosol] + AMP [cytosol] + Octanoyl-CoA [cytosol]

65. 3-hydroxyacyl-CoA dehydrogenase (3-oxooctadecanoyl-CoA), EC 1.1.1.35
   NAD + (S)-3-Hydroxyoctadecanoyl-CoA => H+ + NADH + 3-Oxostearoyl-CoA  (cytosol)
   Genes: NZ_CP035385_1_3338516_3336381 or NZ_CP035385_1_4609742_4611928

66. 3-ketoacyl-CoA thiolase, EC 2.3.1.16
   CoA + 3-Oxostearoyl-CoA => H+ + Acetyl-CoA + Palmitoyl-CoA  (cytosol)
   Genes: NZ_CP035385_1_2227437_2228636 or NZ_CP035385_1_3798799_3797633

67. octanoyl-CoA ligase, EC 6.2.1.3
   ATP + CoA + octanoate => PPi + H+ + AMP + Octanoyl-CoA  (cytosol)

68. fatty-acid--CoA ligase (octadecynoate), EC 6.2.1.3
   ATP + CoA + octadecynoate => PPi + AMP + Octadecynoyl-CoA  (cytosol)

69. acyl-coenzyme A ligase, EC 6.2.1.3
   ATP + CoA + ocdca => PPi + H+ + AMP + strcoa  (cytosol)

70. acyl-coenzyme A ligase, EC 6.2.1.3
   ATP + CoA + ddca => PPi + H+ + AMP + Lauroyl-CoA  (cytosol)

71. fatty-acid--CoA ligase (decanoate), peroxisomal, EC 6.2.1.3
   ATP + CoA + Decanoate => PPi + H+ + AMP + Decanoyl-CoA  (cytosol)

72. fatty-acid--CoA ligase (Iso-C16:1), EC 6.2.1.3
   ATP + CoA + Fatty acid (Iso-C16:1) <=> PPi + H+ + AMP + Iso-C16:1 CoA  (cytosol)

73. fatty-acid--CoA ligase (anteiso-C17:1), EC 6.2.1.3
   ATP + CoA + Fatty acid (Anteiso-C17:1) <=> PPi + H+ + AMP + Anteiso-C17:1 CoA  (cytosol)

74. fatty-acid--CoA ligase (Iso-C17:1), EC 6.2.1.3
   ATP + CoA + Fatty acid (Iso-C17:1) <=> PPi + H+ + AMP + Iso-C17:1 CoA  (cytosol)

75. fatty-acid--CoA ligase (Iso-C14:0), EC 6.2.1.3
   ATP + CoA + fa1 => PPi + AMP + Iso-C14:0 CoA  (cytosol)

76. fatty-acid--CoA ligase (anteiso-C15:0), EC 6.2.1.3
   ATP + CoA + fa4 => PPi + AMP + Anteiso-C15:0 CoA  (cytosol)

77. fatty-acid--CoA ligase (Iso-C15:0), EC 6.2.1.3
   ATP + CoA + fa3 => PPi + AMP + Iso-C15:0 CoA  (cytosol)

78. fatty-acid--CoA ligase (Iso-C16:0), EC 6.2.1.3
   ATP + CoA + fa6 => PPi + AMP + Iso-C16:0 CoA  (cytosol)

79. fatty-acid--CoA ligase (Iso-C17:0), EC 6.2.1.3
   ATP + CoA + fa11 => PPi + AMP + Iso-C17:0 CoA  (cytosol)

80. acyl coa transferase (c18:1(c9)), EC 6.2.1.3
   ATP + CoA + Oleate => PPi + H+ + AMP + cis-octadec-9-enoyl-coa  (cytosol)

81. 3-Hydroxy-2-methylpropanoate:NAD+ oxidoreductase, EC 1.1.1.35
   NAD + (2R)-3-hydroxy-2-methylpropanoate <=> H+ + NADH + (2S)-2-methyl-3-oxopropanoate  (cytosol)
   Genes: NZ_CP035385_1_3338516_3336381 or NZ_CP035385_1_4609742_4611928

Subsystem: fatty acid salvage